One subsystem of Empty model structure (CompBtBs/COBRAxy), a genome-scale metabolic model of an organism or community that the file does not name: 7 reactions and 90 genes.

1. cPPA, EC 3.6.1.1
   H2Oc + Ppic => Hc + 2 Pic  (cytosol)
   Genes: LHPP or PPA1

2. ATPsynthase
   ADPm [mitochondrium] + 4 Hc [cytosol] + Pim [mitochondrium] => ATPm [mitochondrium] + H2Om [mitochondrium] + 3 Hm [mitochondrium]
   Genes: ATP5F1D and ATP5F1B and ATP5PB and ATP5F1E and ATP5F1A and ATP5PF and ATP5F1C and ATP5MG and ATP5PD and ATP5ME and MT-ATP6 and MT-ATP8 and ATP5MF and ATP5PO and (ATP5MC2 or ATP5MC3 or ATP5MC1)

3. Complex1ROS
   4.75 Hm [mitochondrium] + NADHm [mitochondrium] + 0.05 O2m [mitochondrium] + 0.95 ubiquinonem [mitochondrium] => 3.8 Hc [cytosol] + NADm [mitochondrium] + 0.05 superoxideAnionm [mitochondrium] + 0.95 ubiquinolm [mitochondrium]
   Genes: NDUFAB1 and NDUFS1 and NDUFB4 and NDUFB2 and NDUFB7 and NDUFC1 and NDUFS8 and NDUFS7 and NDUFB3 and NDUFA8 and NDUFA1 and NDUFA5 and NDUFA10 and NDUFA2 and NDUFB5 and NDUFA9 and NDUFB10 and NDUFB11 and NDUFB9 and NDUFC2 and NDUFS2 and NDUFB6 and NDUFB8 and NDUFV1 and NDUFS5 and NDUFA3 and NDUFA11 and NDUFV2 and NDUFB1 and NDUFA6 and NDUFA13 and MT-ND6 and MT-ND2 and MT-ND5 and MT-ND3 and MT-ND4 and MT-ND1 and MT-ND4L and NDUFS3

4. Complex3
   2 ferricytochromeCm [mitochondrium] + 2 Hm [mitochondrium] + ubiquinolm [mitochondrium] => 2 ferrocytochromeCm [mitochondrium] + 4 Hc [cytosol] + ubiquinonem [mitochondrium]
   Genes: UQCRC1 and UQCR11 and UQCRC2 and UQCRB and UQCRQ and UQCRFS1 and UQCRH and CYC1 and UQCR10 and MT-CYB

5. Complex4
   4 ferrocytochromeCm [mitochondrium] + 8 Hm [mitochondrium] + O2m [mitochondrium] => 4 ferricytochromeCm [mitochondrium] + 2 H2Om [mitochondrium] + 4 Hc [cytosol]
   Genes: COX7C and COX5B and COX6C and COX5A and MT-CO2 and MT-CO1 and MT-CO3 and (COX6A1 or COX6A2) and (COX7A2 or COX7A1) and (COX6B1 or COX6B2) and (COX4I2 or COX4I1) and (COX7B or COX7B2) and (COX8A or COX8C)

6. Complex2
   FADH2m + ubiquinonem => FADm + ubiquinolm  (mitochondrium)
   Genes: ETFDH and ETFB and ETFA

7. TransportO2
   O2c [cytosol] => O2m [mitochondrium]

Subsystem: ['Oxidative phosphorylation']